Metabolic pathways - Agelaius tricolor (tricolored blackbird) (part 3 of 12)
KEGG pathway atrc01100
Organism: Agelaius tricolor (tricolored blackbird) (Eukaryotes > Animals > Birds > Passeriformes)
Derived from the reference map by orthology, which does not show that the pathway is active here.
Only part of this genome's gene assignments is listed here.

[Heparan sulfate degradation (module M00078, complete in this genome)]
(5) (GlcA)2 (GlcN)1 (GlcNAc)1 (S)2 <=> (GlcA)2 (GlcNAc)2 (S)2. Acetyl-CoA + G13037 <=> CoA + G13038 (R07815, EC 2.3.1.78). Catalysed by heparan-alpha-glucosaminide N-acetyltransferase: HGSNAT (139592201).
(6) (GlcA)2 (GlcNAc)2 (S)2 <=> (GlcA)2 (GlcNAc)1 (S)2. G13038 + H2O <=> G13039 + N-Acetyl-D-glucosamine (R07816, EC 3.2.1.50). Catalysed by alpha-N-acetylglucosaminidase: NAGLU (139601634).
(7) (GlcA)2 (GlcNAc)1 (S)2 <=> (GlcA)2 (GlcNAc)1 (S)1. Reaction R07817.
(8) (GlcA)2 (GlcNAc)1 (S)1 <=> (GlcA)1 (GlcNAc)1 (S)1. G13040 + H2O <=> G09660 + D-Glucuronate (R07818, EC 3.2.1.31). Catalysed by beta-glucuronidase: GUSB.
(9) (GlcA)1 (GlcNAc)1 (S)1 <=> (GlcA)1 (GlcNAc)1. G09660 + H2O <=> G02632 + Sulfate (R07819, EC 3.1.6.14). Catalysed by N-acetylglucosamine-6-sulfatase: GNS (139588314).

[beta-Oxidation, peroxisome, VLCFA (module M00861, complete in this genome)]
(1) (6Z,9Z,12Z,15Z,18Z,21Z)-Tetracosahexaenoyl-CoA => (2E,6Z,9Z,12Z,15Z,18Z,21Z)-Tetracosaheptaenoyl-CoA. (6Z,9Z,12Z,15Z,18Z,21Z)-Tetracosahexaenoyl-CoA + Oxygen <=> (2E,6Z,9Z,12Z,15Z,18Z,21Z)-Tetracosaheptaenoyl-CoA + Hydrogen peroxide (R07934, EC 1.3.3.6). Catalysed by acyl-CoA oxidase: ACOX3, ACOX1.
(2) (2E,6Z,9Z,12Z,15Z,18Z,21Z)-Tetracosaheptaenoyl-CoA => (3R,6Z,9Z,12Z,15Z,18Z,21Z)-3-Hydroxytetracosahexaenoyl-CoA. (3R,6Z,9Z,12Z,15Z,18Z,21Z)-3-Hydroxytetracosahexaenoyl-CoA <=> (2E,6Z,9Z,12Z,15Z,18Z,21Z)-Tetracosaheptaenoyl-CoA + H2O (R07935, EC 4.2.1.119). Catalysed by (3R)-3-hydroxyacyl-CoA dehydrogenase / 3a,7a,12a-trihydroxy-5b-cholest-24-enoyl-CoA hydratase / enoyl-CoA hydratase 2: HSD17B4 (139588771).
(3) (3R,6Z,9Z,12Z,15Z,18Z,21Z)-3-Hydroxytetracosahexaenoyl-CoA => (6Z,9Z,12Z,15Z,18Z,21Z)-3-Oxotetracosahexaenoyl-CoA. (3R,6Z,9Z,12Z,15Z,18Z,21Z)-3-Hydroxytetracosahexaenoyl-CoA + NAD+ <=> (6Z,9Z,12Z,15Z,18Z,21Z)-3-Oxotetracosahexaenoyl-CoA + NADH + H+ (R07936, EC 1.1.1.-). Catalysed by (3R)-3-hydroxyacyl-CoA dehydrogenase / 3a,7a,12a-trihydroxy-5b-cholest-24-enoyl-CoA hydratase / enoyl-CoA hydratase 2: HSD17B4.
(4) (6Z,9Z,12Z,15Z,18Z,21Z)-3-Oxotetracosahexaenoyl-CoA => (4Z,7Z,10Z,13Z,16Z,19Z)-Docosahexaenoyl-CoA. (4Z,7Z,10Z,13Z,16Z,19Z)-Docosahexaenoyl-CoA + Acetyl-CoA <=> CoA + (6Z,9Z,12Z,15Z,18Z,21Z)-3-Oxotetracosahexaenoyl-CoA (R07937, EC 2.3.1.16, 2.3.1.176). Catalysed by acetyl-CoA acyltransferase 1: ACAA1; sterol carrier protein 2: SCP2 (139594520).
(5) New starting compound: (6Z,9Z,12Z,15Z,18Z)-Tetracosapentaenoyl-CoA => (2E,6Z,9Z,12Z,15Z,18Z)-Tetracosahexaenoyl-CoA. (6Z,9Z,12Z,15Z,18Z)-Tetracosapentaenoyl-CoA + Oxygen <=> (2E,6Z,9Z,12Z,15Z,18Z)-Tetracosahexaenoyl-CoA + Hydrogen peroxide (R07950, EC 1.3.3.6). Catalysed by acyl-CoA oxidase: ACOX3, ACOX1.
(6) (2E,6Z,9Z,12Z,15Z,18Z)-Tetracosahexaenoyl-CoA => (3R,6Z,9Z,12Z,15Z,18Z)-3-Hydroxytetracosapentaenoyl-CoA. (3R,6Z,9Z,12Z,15Z,18Z)-3-Hydroxytetracosapentaenoyl-CoA <=> (2E,6Z,9Z,12Z,15Z,18Z)-Tetracosahexaenoyl-CoA + H2O (R07951, EC 4.2.1.119). Catalysed by (3R)-3-hydroxyacyl-CoA dehydrogenase / 3a,7a,12a-trihydroxy-5b-cholest-24-enoyl-CoA hydratase / enoyl-CoA hydratase 2: HSD17B4.
(7) (3R,6Z,9Z,12Z,15Z,18Z)-3-Hydroxytetracosapentaenoyl-CoA => (6Z,9Z,12Z,15Z,18Z)-3-Oxotetracosapentaenoyl-CoA. (3R,6Z,9Z,12Z,15Z,18Z)-3-Hydroxytetracosapentaenoyl-CoA + NAD+ <=> (6Z,9Z,12Z,15Z,18Z)-3-Oxotetracosapentaenoyl-CoA + NADH + H+ (R07952, EC 1.1.1.-). Catalysed by (3R)-3-hydroxyacyl-CoA dehydrogenase / 3a,7a,12a-trihydroxy-5b-cholest-24-enoyl-CoA hydratase / enoyl-CoA hydratase 2: HSD17B4.
(8) (6Z,9Z,12Z,15Z,18Z)-3-Oxotetracosapentaenoyl-CoA => (4Z,7Z,10Z,13Z,16Z)-Docosapentaenoyl-CoA. (4Z,7Z,10Z,13Z,16Z)-Docosapentaenoyl-CoA + Acetyl-CoA <=> CoA + (6Z,9Z,12Z,15Z,18Z)-3-Oxotetracosapentaenoyl-CoA (R07953, EC 2.3.1.16, 2.3.1.176). Catalysed by acetyl-CoA acyltransferase 1: ACAA1; sterol carrier protein 2: SCP2.

[Heme biosynthesis, animals and fungi, glycine => heme (module M00868, complete in this genome)]
(1) Glycine <=> 5-Aminolevulinate. Succinyl-CoA + Glycine <=> 5-Aminolevulinate + CoA + CO2 (R00830, EC 2.3.1.37). Catalysed by 5-aminolevulinate synthase: 139586875, ALAS1 (139595970).
(2) 5-Aminolevulinate <=> Porphobilinogen. 2 5-Aminolevulinate <=> Porphobilinogen + 2 H2O (R00036, EC 4.2.1.24). Catalysed by porphobilinogen synthase: ALAD (139603154).
(3) Porphobilinogen <=> Hydroxymethylbilane. 4 Porphobilinogen + H2O <=> Hydroxymethylbilane + 4 Ammonia (R00084, EC 2.5.1.61). Catalysed by hydroxymethylbilane synthase: HMBS (139600870).
(4) Hydroxymethylbilane <=> Uroporphyrinogen III. Hydroxymethylbilane <=> Uroporphyrinogen III + H2O (R03165, EC 4.2.1.75). Catalysed by uroporphyrinogen-III synthase: UROS (139599077).
(5) Uroporphyrinogen III <=> Coproporphyrinogen III. Uroporphyrinogen III <=> Coproporphyrinogen III + 4 CO2 (R03197, EC 4.1.1.37). Catalysed by uroporphyrinogen decarboxylase: UROD (139594449).
(6) Coproporphyrinogen III <=> Protoporphyrinogen IX. Coproporphyrinogen III + Oxygen <=> Protoporphyrinogen IX + 2 CO2 + 2 H2O (R03220, EC 1.3.3.3). Catalysed by coproporphyrinogen III oxidase: CPOX (139592956).
(7) Protoporphyrinogen IX <=> Protoporphyrin. Protoporphyrinogen IX + 3 Oxygen <=> Protoporphyrin + 3 Hydrogen peroxide (R03222, EC 1.3.3.4). Catalysed by protoporphyrinogen/coproporphyrinogen III oxidase: PPOX (139584935).
(8) Protoporphyrin <=> Heme. Protoporphyrin + Fe2+ <=> Heme + 2 H+ (R00310, EC 4.98.1.1). Catalysed by protoporphyrin/coproporphyrin ferrochelatase: FECH (139585759).

[beta-Oxidation, peroxisome, tri/dihydroxycholestanoyl-CoA => choloyl/chenodeoxycholoyl-CoA (module M00862, complete in this genome)]
(1) (25S)-3alpha,7alpha,12alpha-Trihydroxy-5beta-cholestan-26-oyl-CoA <=> (24E)-3alpha,7alpha,12alpha-Trihydroxy-5beta-cholest-24-enoyl-CoA. (25S)-3alpha,7alpha,12alpha-Trihydroxy-5beta-cholestan-26-oyl-CoA + Acceptor <=> (24E)-3alpha,7alpha,12alpha-Trihydroxy-5beta-cholest-24-enoyl-CoA + Reduced acceptor (R08735, EC 1.17.99.3). Catalysed by 3alpha,7alpha,12alpha-trihydroxy-5beta-cholestanoyl-CoA 24-hydroxylase: ACOX2 (139595805).
(2) (24E)-3alpha,7alpha,12alpha-Trihydroxy-5beta-cholest-24-enoyl-CoA <=> (24R,25R)-3alpha,7alpha,12alpha,24-Tetrahydroxy-5beta-cholestanoyl-CoA. (24R,25R)-3alpha,7alpha,12alpha,24-Tetrahydroxy-5beta-cholestanoyl-CoA <=> (24E)-3alpha,7alpha,12alpha-Trihydroxy-5beta-cholest-24-enoyl-CoA + H2O (R04813, EC 4.2.1.107). Catalysed by (3R)-3-hydroxyacyl-CoA dehydrogenase / 3a,7a,12a-trihydroxy-5b-cholest-24-enoyl-CoA hydratase / enoyl-CoA hydratase 2: HSD17B4.
(3) (24R,25R)-3alpha,7alpha,12alpha,24-Tetrahydroxy-5beta-cholestanoyl-CoA <=> 3alpha,7alpha,12alpha-Trihydroxy-5beta-24-oxocholestanoyl-CoA. (24R,25R)-3alpha,7alpha,12alpha,24-Tetrahydroxy-5beta-cholestanoyl-CoA + NAD+ <=> 3alpha,7alpha,12alpha-Trihydroxy-5beta-24-oxocholestanoyl-CoA + NADH + H+ (R04812, EC 1.1.1.-). Catalysed by (3R)-3-hydroxyacyl-CoA dehydrogenase / 3a,7a,12a-trihydroxy-5b-cholest-24-enoyl-CoA hydratase / enoyl-CoA hydratase 2: HSD17B4.
(4) 3alpha,7alpha,12alpha-Trihydroxy-5beta-24-oxocholestanoyl-CoA <=> Choloyl-CoA. Propanoyl-CoA + Choloyl-CoA <=> CoA + 3alpha,7alpha,12alpha-Trihydroxy-5beta-24-oxocholestanoyl-CoA (R03719, EC 2.3.1.176). Catalysed by sterol carrier protein 2: SCP2.
(5) New starting compound: (25S)-3alpha,7alpha-Dihydroxy-5beta-cholestanoyl-CoA <=> (24E)-3alpha,7alpha-Dihydroxy-5beta-cholest-24-enoyl-CoA. (25S)-3alpha,7alpha-Dihydroxy-5beta-cholestanoyl-CoA + Acceptor <=> (24E)-3alpha,7alpha-Dihydroxy-5beta-cholest-24-enoyl-CoA + Reduced acceptor (R08740, EC 1.17.99.3). Catalysed by 3alpha,7alpha,12alpha-trihydroxy-5beta-cholestanoyl-CoA 24-hydroxylase: ACOX2.
(6) (24E)-3alpha,7alpha-Dihydroxy-5beta-cholest-24-enoyl-CoA <=> (24R,25R)-3alpha,7alpha,24-Trihydroxy-5beta-cholestanoyl-CoA. (24E)-3alpha,7alpha-Dihydroxy-5beta-cholest-24-enoyl-CoA + H2O <=> (24R,25R)-3alpha,7alpha,24-Trihydroxy-5beta-cholestanoyl-CoA (R04809, EC 4.2.1.107). Catalysed by (3R)-3-hydroxyacyl-CoA dehydrogenase / 3a,7a,12a-trihydroxy-5b-cholest-24-enoyl-CoA hydratase / enoyl-CoA hydratase 2: HSD17B4.
(7) (24R,25R)-3alpha,7alpha,24-Trihydroxy-5beta-cholestanoyl-CoA <=> 3alpha,7alpha-Dihydroxy-5beta-24-oxocholestanoyl-CoA. (24R,25R)-3alpha,7alpha,24-Trihydroxy-5beta-cholestanoyl-CoA + NAD+ <=> 3alpha,7alpha-Dihydroxy-5beta-24-oxocholestanoyl-CoA + NADH + H+ (R04810, EC 1.1.1.-). Catalysed by (3R)-3-hydroxyacyl-CoA dehydrogenase / 3a,7a,12a-trihydroxy-5b-cholest-24-enoyl-CoA hydratase / enoyl-CoA hydratase 2: HSD17B4.
(8) 3alpha,7alpha-Dihydroxy-5beta-24-oxocholestanoyl-CoA <=> Chenodeoxycholoyl-CoA. Propanoyl-CoA + Chenodeoxycholoyl-CoA <=> CoA + 3alpha,7alpha-Dihydroxy-5beta-24-oxocholestanoyl-CoA (R04811, EC 2.3.1.176). Catalysed by sterol carrier protein 2: SCP2.

[NAD biosynthesis, tryptophan => quinolinate => NAD (module M00912, complete in this genome)]
(1) L-Tryptophan <=> L-Formylkynurenine. L-Tryptophan + Oxygen <=> L-Formylkynurenine (R00678, EC 1.13.11.11, 1.13.11.52). Catalysed by tryptophan 2,3-dioxygenase: TDO2 (139592292); indoleamine 2,3-dioxygenase: 139603813.
(2) L-Formylkynurenine <=> L-Kynurenine. L-Formylkynurenine + H2O <=> Formate + L-Kynurenine (R01959, EC 3.5.1.9). Catalysed by arylformamidase: AFMID (139601969).
(3) L-Kynurenine <=> 3-Hydroxy-L-kynurenine. L-Kynurenine + Oxygen + NADPH + H+ <=> 3-Hydroxy-L-kynurenine + NADP+ + H2O (R01960, EC 1.14.13.9). Catalysed by kynurenine 3-monooxygenase: KMO (139593452).
(4) 3-Hydroxy-L-kynurenine <=> 3-Hydroxyanthranilate. 3-Hydroxy-L-kynurenine + H2O <=> 3-Hydroxyanthranilate + L-Alanine (R02668, EC 3.7.1.3). Catalysed by kynureninase: KYNU (139593925).
(5) 3-Hydroxyanthranilate <=> 2-Amino-3-carboxymuconate semialdehyde. 3-Hydroxyanthranilate + Oxygen <=> 2-Amino-3-carboxymuconate semialdehyde (R02665, EC 1.13.11.6). Catalysed by 3-hydroxyanthranilate 3,4-dioxygenase: HAAO (139590089).
(6) 2-Amino-3-carboxymuconate semialdehyde <=> Quinolinate. Quinolinate + H2O <=> 2-Amino-3-carboxymuconate semialdehyde (R04293). Non-enzymatic.
(7) Quinolinate <=> Nicotinate D-ribonucleotide. Nicotinate D-ribonucleotide + Diphosphate + CO2 <=> Quinolinate + 5-Phospho-alpha-D-ribose 1-diphosphate (R03348, EC 2.4.2.19). Catalysed by nicotinate-nucleotide pyrophosphorylase (carboxylating): 139586898.
(8) Nicotinate D-ribonucleotide <=> Deamino-NAD+. ATP + Nicotinate D-ribonucleotide <=> Diphosphate + Deamino-NAD+ (R03005, EC 2.7.7.1, 2.7.7.18). Catalysed by nicotinamide mononucleotide adenylyltransferase: NMNAT2 (139594207), NMNAT3 (139594762), NMNAT1 (139600813).
(9) Deamino-NAD+ <=> NAD+. ATP + Deamino-NAD+ + L-Glutamine + H2O <=> AMP + Diphosphate + NAD+ + L-Glutamate (R00257, EC 6.3.5.1). Catalysed by NAD+ synthase (glutamine-hydrolysing): NADSYN1 (139585501).

[Ubiquinone biosynthesis, eukaryotes, 4-hydroxybenzoate + polyprenyl-PP => ubiquinone (module M00128, complete in this genome)]
(1) 4-Hydroxybenzoate + all-trans-Polyprenyl diphosphate <=> 4-Hydroxy-3-polyprenylbenzoate. all-trans-Polyprenyl diphosphate + 4-Hydroxybenzoate <=> 4-Hydroxy-3-polyprenylbenzoate + Diphosphate (R05000, EC 2.5.1.39). Catalysed by 4-hydroxybenzoate polyprenyltransferase: COQ2 (139592067).
(2) 4-Hydroxy-3-polyprenylbenzoate <=> 3,4-Dihydroxy-5-polyprenylbenzoate. 4-Hydroxy-3-polyprenylbenzoate + 2 Reduced [2Fe-2S] ferredoxin + Oxygen + 2 H+ <=> 3,4-Dihydroxy-5-polyprenylbenzoate + 2 Oxidized [2Fe-2S] ferredoxin + H2O (R08770, EC 1.14.15.45). Catalysed by 4-hydroxy-3-polyprenylbenzoate 5-hydroxylase / 2-methoxy-6-polyprenylphenol 4-hydroxylase: COQ6 (139589937).
(3) 3,4-Dihydroxy-5-polyprenylbenzoate <=> 3-Methoxy-4-hydroxy-5-polyprenylbenzoate. 3,4-Dihydroxy-5-polyprenylbenzoate + S-Adenosyl-L-methionine <=> 3-Methoxy-4-hydroxy-5-polyprenylbenzoate + S-Adenosyl-L-homocysteine (R08771, EC 2.1.1.114). Catalysed by polyprenyldihydroxybenzoate methyltransferase / 3-demethylubiquinol 3-O-methyltransferase: COQ3 (139599254).
(4) 3-Methoxy-4-hydroxy-5-polyprenylbenzoate <=> 2-Polyprenyl-6-methoxyphenol. 3-Methoxy-4-hydroxy-5-polyprenylbenzoate <=> 2-Polyprenyl-6-methoxyphenol + CO2 (R08772, EC 4.1.1.130). Catalysed by 4-hydroxy-3-methoxy-5-polyprenylbenzoate decarboxylase: COQ4 (139603370).
(5) 2-Polyprenyl-6-methoxyphenol <=> 2-Methoxy-6-all-trans-polyprenyl-1,4-benzoquinol. 2-Polyprenyl-6-methoxyphenol + 2 Reduced [2Fe-2S] ferredoxin + Oxygen + 2 H+ <=> 2-Methoxy-6-all-trans-polyprenyl-1,4-benzoquinol + 2 Oxidized [2Fe-2S] ferredoxin + H2O (R13426, EC 1.14.15.46). Catalysed by 4-hydroxy-3-polyprenylbenzoate 5-hydroxylase / 2-methoxy-6-polyprenylphenol 4-hydroxylase: COQ6.
(6) 2-Methoxy-6-all-trans-polyprenyl-1,4-benzoquinol <=> 5-Methoxy-2-methyl-3-(all-trans-polyprenyl)benzene-1,4-diol. S-Adenosyl-L-methionine + 2-Methoxy-6-all-trans-polyprenyl-1,4-benzoquinol <=> S-Adenosyl-L-homocysteine + 5-Methoxy-2-methyl-3-(all-trans-polyprenyl)benzene-1,4-diol (R09737, EC 2.1.1.201). Catalysed by 2-methoxy-6-polyprenyl-1,4-benzoquinol methylase: COQ5 (139598758).
(7) 5-Methoxy-2-methyl-3-(all-trans-polyprenyl)benzene-1,4-diol => 2-Polyprenyl-3-methyl-6-methoxy-1,4-benzoquinone. Reaction R13456.
(8) 2-Polyprenyl-3-methyl-6-methoxy-1,4-benzoquinone <=> 2-Polyprenyl-3-methyl-5-hydroxy-6-methoxy-1,4-benzoquinone. 2-Polyprenyl-3-methyl-6-methoxy-1,4-benzoquinone + NADH + Oxygen <=> 2-Polyprenyl-3-methyl-5-hydroxy-6-methoxy-1,4-benzoquinone + NAD+ + H2O (R13408, EC 1.14.13.253). Catalysed by 3-demethoxyubiquinone 3-hydroxylase (NADH): COQ7 (139598149).
(9) 2-Polyprenyl-3-methyl-5-hydroxy-6-methoxy-1,4-benzoquinone <=> Ubiquinone. 2-Polyprenyl-3-methyl-5-hydroxy-6-methoxy-1,4-benzoquinone + S-Adenosyl-L-methionine <=> Ubiquinone + S-Adenosyl-L-homocysteine (R08781, EC 2.1.1.64). Catalysed by polyprenyldihydroxybenzoate methyltransferase / 3-demethylubiquinol 3-O-methyltransferase: COQ3.

[Ascorbate biosynthesis, animals, glucose-1P => ascorbate (module M00129, complete in this genome)]
(1) D-Glucose 1-phosphate <=> UDP-glucose. UTP + D-Glucose 1-phosphate <=> Diphosphate + UDP-glucose (R00289, EC 2.7.7.9). Catalysed by UTP--glucose-1-phosphate uridylyltransferase: UGP2 (139588859).
(2) UDP-glucose <=> UDP-glucuronate. Reaction R00286 (UGDH), as in step 1 of module M00014.
(3) UDP-glucuronate <=> beta-D-Glucuronoside. Reaction R01383 (139585362, 139585368, 139585370, 139585374, 139585375), as in step 2 of module M00014.
(4) beta-D-Glucuronoside <=> D-Glucuronate. Reaction R01478 (GUSB, KL), as in step 3 of module M00014.
(5) D-Glucuronate <=> L-Gulonate. Reaction R01481 (AKR1A1), as in step 4 of module M00014.
(6) L-Gulonate <=> L-Gulono-1,4-lactone. L-Gulono-1,4-lactone + H2O <=> L-Gulonate (R02933, EC 3.1.1.17). Catalysed by gluconolactonase: 139585475.
(7) L-Gulono-1,4-lactone => Ascorbate. L-Gulono-1,4-lactone + Oxygen <=> L-xylo-Hexulonolactone + Hydrogen peroxide (R03184, EC 1.1.3.8). Catalysed by L-gulonolactone oxidase: 139584903. Then: Ascorbate <=> L-xylo-Hexulonolactone (R00647). Non-enzymatic. Alternatively: L-Gulono-1,4-lactone + Oxygen <=> Ascorbate + Hydrogen peroxide (R10053, EC 1.1.3.8). Catalysed by L-gulonolactone oxidase: 139584903.

[Tryptophan metabolism, tryptophan => kynurenine => 2-aminomuconate (module M00038, complete in this genome)]
(1) L-Tryptophan <=> L-Formylkynurenine. Reaction R00678 (TDO2, 139603813), as in step 1 of module M00912.
(2) L-Formylkynurenine <=> L-Kynurenine. Reaction R01959 (AFMID), as in step 2 of module M00912.
(3) L-Kynurenine <=> 3-Hydroxy-L-kynurenine. Reaction R01960 (KMO), as in step 3 of module M00912.
(4) 3-Hydroxy-L-kynurenine <=> 3-Hydroxyanthranilate. Reaction R02668 (KYNU), as in step 4 of module M00912.
(5) 3-Hydroxyanthranilate <=> 2-Amino-3-carboxymuconate semialdehyde. Reaction R02665 (HAAO), as in step 5 of module M00912.
(6) 2-Amino-3-carboxymuconate semialdehyde <=> 2-Aminomuconate semialdehyde. 2-Amino-3-carboxymuconate semialdehyde <=> 2-Aminomuconate semialdehyde + CO2 (R04323, EC 4.1.1.45). Catalysed by aminocarboxymuconate-semialdehyde decarboxylase: ACMSD (139593908).
(7) 2-Aminomuconate semialdehyde <=> 2-Aminomuconate. 2-Aminomuconate semialdehyde + NAD+ + H2O <=> 2-Aminomuconate + H+ + NADH (R03889, EC 1.2.1.32). Catalysed by aminomuconate-semialdehyde dehydrogenase: ALDH8A1 (139594302).

[C5 isoprenoid biosynthesis, mevalonate pathway (module M00095, complete in this genome)]
(1) Acetyl-CoA <=> Acetoacetyl-CoA. Reaction R00238 (ACAT1, ACAT2, ACAA2, HADHB, ACAA1), as in step 28 of module M00087.
(2) Acetoacetyl-CoA + Acetyl-CoA <=> (S)-3-Hydroxy-3-methylglutaryl-CoA. (S)-3-Hydroxy-3-methylglutaryl-CoA + CoA <=> Acetyl-CoA + H2O + Acetoacetyl-CoA (R01978, EC 2.3.3.10). Catalysed by hydroxymethylglutaryl-CoA synthase: HMGCS1 (139589240), HMGCS2 (139594008).
(3) (S)-3-Hydroxy-3-methylglutaryl-CoA <=> (R)-Mevalonate. (R)-Mevalonate + CoA + 2 NADP+ <=> (S)-3-Hydroxy-3-methylglutaryl-CoA + 2 NADPH + 2 H+ (R02082, EC 1.1.1.34). Catalysed by hydroxymethylglutaryl-CoA reductase (NADPH): HMGCR (139589104).
(4) (R)-Mevalonate <=> (R)-5-Phosphomevalonate. ATP + (R)-Mevalonate <=> ADP + (R)-5-Phosphomevalonate (R02245, EC 2.7.1.36). Catalysed by mevalonate kinase: MVK (139598624).
(5) (R)-5-Phosphomevalonate <=> (R)-5-Diphosphomevalonate. ATP + (R)-5-Phosphomevalonate <=> ADP + (R)-5-Diphosphomevalonate (R03245, EC 2.7.4.2). Catalysed by phosphomevalonate kinase: PMVK (139605382).
(6) (R)-5-Diphosphomevalonate <=> Isopentenyl diphosphate. ATP + (R)-5-Diphosphomevalonate <=> ADP + Orthophosphate + Isopentenyl diphosphate + CO2 (R01121, EC 4.1.1.33). Catalysed by diphosphomevalonate decarboxylase: MVD (139596509).
(7) Isopentenyl diphosphate <=> Dimethylallyl diphosphate (R01123, EC 5.3.3.2). Catalysed by isopentenyl-diphosphate Delta-isomerase: IDI1 (139590835).

[Steroid hormone biosynthesis, cholesterol => pregnenolone => progesterone (module M00107, complete in this genome)]
(1) Cholesterol <=> 20alpha-Hydroxycholesterol. Cholesterol + Oxygen + 2 H+ + 2 Reduced adrenal ferredoxin <=> 20alpha-Hydroxycholesterol + H2O + 2 Oxidized adrenal ferredoxin (R01454, EC 1.14.15.6). Catalysed by cholesterol monooxygenase (side-chain-cleaving): CYP11A1 (139596999).
(2) 20alpha-Hydroxycholesterol <=> 20alpha,22beta-Dihydroxycholesterol. 20alpha-Hydroxycholesterol + Oxygen + 2 Reduced adrenal ferredoxin + 2 H+ <=> 20alpha,22beta-Dihydroxycholesterol + H2O + 2 Oxidized adrenal ferredoxin (R04854, EC 1.14.15.6). Catalysed by cholesterol monooxygenase (side-chain-cleaving): CYP11A1.
(3) From the substrate of step 1: Cholesterol <=> 22(R)-Hydroxycholesterol. Cholesterol + Oxygen + 2 Reduced adrenal ferredoxin + 2 H+ <=> 22(R)-Hydroxycholesterol + H2O + 2 Oxidized adrenal ferredoxin (R02723, EC 1.14.15.6). Catalysed by cholesterol monooxygenase (side-chain-cleaving): CYP11A1.
(4) 22(R)-Hydroxycholesterol <=> 20alpha,22beta-Dihydroxycholesterol. 22(R)-Hydroxycholesterol + Oxygen + 2 Reduced adrenal ferredoxin + 2 H+ <=> 20alpha,22beta-Dihydroxycholesterol + H2O + 2 Oxidized adrenal ferredoxin (R04855, EC 1.14.15.6). Catalysed by cholesterol monooxygenase (side-chain-cleaving): CYP11A1.
(5) 20alpha,22beta-Dihydroxycholesterol <=> Pregnenolone. 20alpha,22beta-Dihydroxycholesterol + Oxygen + 2 Reduced adrenal ferredoxin + 2 H+ <=> 4-Methylpentanal + Pregnenolone + 2 H2O + 2 Oxidized adrenal ferredoxin (R03933, EC 1.14.15.6). Catalysed by cholesterol monooxygenase (side-chain-cleaving): CYP11A1.
(6) Pregnenolone <=> Progesterone. Pregnenolone + NAD+ <=> Progesterone + NADH + H+ (R02216, EC 1.1.1.145, 5.3.3.1). Catalysed by 3beta-hydroxy-Delta5-steroid dehydrogenase / steroid Delta-isomerase: 139592866.

[C19/C18-Steroid hormone biosynthesis, pregnenolone => androstenedione => estrone (module M00110, complete in this genome)]
(1) Pregnenolone <=> 17alpha-Hydroxypregnenolone. Pregnenolone + [Reduced NADPH---hemoprotein reductase] + Oxygen <=> 17alpha-Hydroxypregnenolone + [Oxidized NADPH---hemoprotein reductase] + H2O (R03783, EC 1.14.14.19). Catalysed by steroid 17alpha-monooxygenase / 17alpha-hydroxyprogesterone deacetylase: CYP17A1 (139599131).
(2) 17alpha-Hydroxypregnenolone <=> Dehydroepiandrosterone. 17alpha-Hydroxypregnenolone + [Reduced NADPH---hemoprotein reductase] + Oxygen <=> Dehydroepiandrosterone + Acetate + [Oxidized NADPH---hemoprotein reductase] + H2O (R08517, EC 1.14.14.32). Catalysed by steroid 17alpha-monooxygenase / 17alpha-hydroxyprogesterone deacetylase: CYP17A1.
(3) Dehydroepiandrosterone <=> Androstenedione. Dehydroepiandrosterone + NAD+ <=> Androstenedione + NADH + H+ (R01837, EC 1.1.1.145, 5.3.3.1). Catalysed by 3beta-hydroxy-Delta5-steroid dehydrogenase / steroid Delta-isomerase: 139592866.
(4) Androstenedione <=> 19-Hydroxyandrost-4-ene-3,17-dione. Androstenedione + [Reduced NADPH---hemoprotein reductase] + Oxygen <=> 19-Hydroxyandrost-4-ene-3,17-dione + [Oxidized NADPH---hemoprotein reductase] + H2O (R01840, EC 1.14.14.14). Catalysed by aromatase: CYP19A1 (139596872).
(5) 19-Hydroxyandrost-4-ene-3,17-dione <=> 19-Oxoandrost-4-ene-3,17-dione. 19-Hydroxyandrost-4-ene-3,17-dione + [Reduced NADPH---hemoprotein reductase] + Oxygen <=> 19-Oxoandrost-4-ene-3,17-dione + [Oxidized NADPH---hemoprotein reductase] + 2 H2O (R04759, EC 1.14.14.14). Catalysed by aromatase: CYP19A1.
(6) 19-Oxoandrost-4-ene-3,17-dione <=> Estrone. 19-Oxoandrost-4-ene-3,17-dione + Oxygen + [Reduced NADPH---hemoprotein reductase] <=> Estrone + Formate + [Oxidized NADPH---hemoprotein reductase] + H2O (R02351, EC 1.14.14.14). Catalysed by aromatase: CYP19A1.

[Pyrimidine degradation, uracil => beta-alanine, thymine => 3-aminoisobutanoate (module M00046, complete in this genome)]
(1) Uracil <=> 5,6-Dihydrouracil. 5,6-Dihydrouracil + NADP+ <=> Uracil + NADPH + H+ (R00978, EC 1.3.1.2). Catalysed by dihydropyrimidine dehydrogenase (NADP+): DPYD (139594300).
(2) 5,6-Dihydrouracil <=> 3-Ureidopropionate. 5,6-Dihydrouracil + H2O <=> 3-Ureidopropionate (R02269, EC 3.5.2.2). Catalysed by dihydropyrimidinase: DPYS (139600835).
(3) 3-Ureidopropionate <=> beta-Alanine. 3-Ureidopropionate + H2O <=> beta-Alanine + CO2 + Ammonia (R00905, EC 3.5.1.6). Catalysed by beta-ureidopropionase: UPB1 (139598801).
(4) New starting compound: Thymine <=> (R)-5,6-Dihydrothymine. (R)-5,6-Dihydrothymine + NADP+ <=> Thymine + NADPH + H+ (R01415, EC 1.3.1.2). Catalysed by dihydropyrimidine dehydrogenase (NADP+): DPYD.
(5) (R)-5,6-Dihydrothymine <=> (R)-3-Ureidoisobutyrate. (R)-5,6-Dihydrothymine + H2O <=> (R)-3-Ureidoisobutyrate (R03055, EC 3.5.2.2). Catalysed by dihydropyrimidinase: DPYS.
(6) (R)-3-Ureidoisobutyrate <=> (R)-3-Amino-2-methylpropanoate. (R)-3-Ureidoisobutyrate + H2O <=> (R)-3-Amino-2-methylpropanoate + CO2 + Ammonia (R04666, EC 3.5.1.6). Catalysed by beta-ureidopropionase: UPB1.

[Tetrahydrobiopterin biosynthesis, GTP => BH4 (module M00842, complete in this genome)]
(1) GTP <=> Formamidopyrimidine nucleoside triphosphate. GTP + H2O <=> Formamidopyrimidine nucleoside triphosphate (R00428, EC 3.5.4.16). Catalysed by GTP cyclohydrolase IA: GCH1 (139589637).
(2) Formamidopyrimidine nucleoside triphosphate <=> 2,5-Diaminopyrimidine nucleoside triphosphate. Formamidopyrimidine nucleoside triphosphate + H2O <=> 2,5-Diaminopyrimidine nucleoside triphosphate + Formate (R05046, EC 3.5.4.16). Catalysed by GTP cyclohydrolase IA: GCH1.
(3) 2,5-Diaminopyrimidine nucleoside triphosphate <=> 2,5-Diamino-6-(5'-triphosphoryl-3',4'-trihydroxy-2'-oxopentyl)-amino-4-oxopyrimidine (R05048, EC 3.5.4.16). Catalysed by GTP cyclohydrolase IA: GCH1.
(4) 2,5-Diamino-6-(5'-triphosphoryl-3',4'-trihydroxy-2'-oxopentyl)-amino-4-oxopyrimidine <=> 7,8-Dihydroneopterin 3'-triphosphate. 7,8-Dihydroneopterin 3'-triphosphate + H2O <=> 2,5-Diamino-6-(5'-triphosphoryl-3',4'-trihydroxy-2'-oxopentyl)-amino-4-oxopyrimidine (R04639, EC 3.5.4.16). Catalysed by GTP cyclohydrolase IA: GCH1.
(5) 7,8-Dihydroneopterin 3'-triphosphate <=> 6-Pyruvoyltetrahydropterin. 7,8-Dihydroneopterin 3'-triphosphate <=> 6-Pyruvoyltetrahydropterin + Triphosphate (R04286, EC 4.2.3.12). Catalysed by 6-pyruvoyltetrahydropterin/6-carboxytetrahydropterin synthase: PTS (139601058).
(6) 6-Pyruvoyltetrahydropterin <=> Tetrahydrobiopterin. Tetrahydrobiopterin + 2 NADP+ <=> 6-Pyruvoyltetrahydropterin + 2 NADPH + 2 H+ (R08208, EC 1.1.1.153). Catalysed by sepiapterin reductase: SPR (139604641).

[Pyrimidine deoxyribonucleotide biosynthesis, UDP => dTTP (module M00938, complete in this genome)]
(1) UDP <=> dUDP. Reaction R02018 (RRM1, RRM2B, RRM2), as in step 7 of module M00053.
(2) dUDP <=> dUTP. Reaction R02331 (AK9), as in step 8 of module M00053.
(3) dUTP <=> dUMP. dUTP + H2O <=> dUMP + Diphosphate (R02100, EC 3.6.1.23). Catalysed by dUTP diphosphatase: DUT (139596863).
(4) dUMP <=> dTMP. dUMP + 5,10-Methylenetetrahydrofolate <=> Dihydrofolate + dTMP (R02101, EC 2.1.1.45). Catalysed by thymidylate synthase: TYMS (139585315).
(5) dTMP <=> dTDP. ATP + dTMP <=> ADP + dTDP (R02094, EC 2.7.4.9). Catalysed by dTMP kinase: DTYMK (139594798).
(6) dTDP <=> dTTP. ATP + dTDP <=> ADP + dTTP (R02093, EC 2.7.4.6). Catalysed by adenylate/nucleoside-diphosphate kinase: AK9.

[C19-Steroid hormone biosynthesis, pregnenolone => testosterone => dihydrotestosterone (module M00976, complete in this genome)]
(1) Pregnenolone <=> 17alpha-Hydroxypregnenolone. Reaction R03783 (CYP17A1), as in step 1 of module M00110.
(2) 17alpha-Hydroxypregnenolone <=> Dehydroepiandrosterone. Reaction R08517 (CYP17A1), as in step 2 of module M00110.
(3) Dehydroepiandrosterone <=> Androstenedione. Reaction R01837 (139592866), as in step 3 of module M00110.
(4) Androstenedione <=> Testosterone. Testosterone + NAD+ <=> Androstenedione + NADH + H+ (R01836, EC 1.1.1.239). Catalysed by 17beta-estradiol 17-dehydrogenase / 3alpha(17beta)-hydroxysteroid dehydrogenase (NAD+): HSD17B2 (139596148). Alternatively: Testosterone + NADP+ <=> Androstenedione + NADPH + H+ (R01838, EC 1.1.1.64). Catalysed by testosterone 17beta-dehydrogenase (NADP+): HSD17B3 (139588947).
(5) Testosterone <=> Dihydrotestosterone. Dihydrotestosterone + NADP+ <=> Testosterone + NADPH + H+ (R02497, EC 1.3.1.22). Catalysed by 3-oxo-5-alpha-steroid 4-dehydrogenase 1: SRD5A1 (139603702); 3-oxo-5-alpha-steroid 4-dehydrogenase 2: SRD5A2 (139591111); 3-oxo-5-alpha-steroid 4-dehydrogenase 3 / polyprenol reductase: SRD5A3 (139592447).

[Urea cycle (module M00029, complete in this genome)]
(1) Ammonia <=> Carbamoyl phosphate. 2 ATP + Ammonia + CO2 + H2O <=> 2 ADP + Orthophosphate + Carbamoyl phosphate (R00149, EC 6.3.4.16). Catalysed by carbamoyl-phosphate synthase (ammonia): CPS1 (139593478).
(2) Carbamoyl phosphate + L-Ornithine <=> L-Citrulline. Carbamoyl phosphate + L-Ornithine <=> Orthophosphate + L-Citrulline (R01398, EC 2.1.3.3). Catalysed by ornithine carbamoyltransferase: OTC (139591583).
(3) L-Citrulline + L-Aspartate <=> N-(L-Arginino)succinate. ATP + L-Citrulline + L-Aspartate <=> AMP + Diphosphate + N-(L-Arginino)succinate (R01954, EC 6.3.4.5). Catalysed by argininosuccinate synthase: ASS1 (139603342).
(4) N-(L-Arginino)succinate <=> L-Arginine + Fumarate. N-(L-Arginino)succinate <=> Fumarate + L-Arginine (R01086, EC 4.3.2.1). Catalysed by argininosuccinate lyase: 139600136.
(5) L-Arginine <=> L-Ornithine + Urea. L-Arginine + H2O <=> L-Ornithine + Urea (R00551, EC 3.5.3.1). Catalysed by arginase: ARG2 (139590054).

[Guanine ribonucleotide biosynthesis, IMP => GDP,GTP (module M00050, complete in this genome)]
(1) IMP <=> Xanthosine 5'-phosphate. IMP + NAD+ + H2O <=> Xanthosine 5'-phosphate + NADH + H+ (R01130, EC 1.1.1.205). Catalysed by IMP dehydrogenase: IMPDH1 (139585630), IMPDH2 (139595814).
(2) Xanthosine 5'-phosphate <=> GMP. ATP + Xanthosine 5'-phosphate + Ammonia <=> AMP + Diphosphate + GMP (R01230, EC 6.3.5.2). Catalysed by GMP synthase (glutamine-hydrolysing): GMPS (139595175). Alternatively: ATP + Xanthosine 5'-phosphate + L-Glutamine + H2O <=> AMP + Diphosphate + GMP + L-Glutamate (R01231, EC 6.3.5.2). Catalysed by GMP synthase (glutamine-hydrolysing): GMPS.
(3) GMP <=> GDP. ATP + GMP <=> ADP + GDP (R00332, EC 2.7.4.8). Catalysed by guanylate kinase: GUK1 (139586112).
(4) GDP <=> GTP. ATP + GDP <=> ADP + GTP (R00330, EC 2.7.4.6). Catalysed by adenylate/nucleoside-diphosphate kinase: AK9.

[Pyrimidine ribonucleotide biosynthesis, UMP => UDP/UTP,CDP/CTP (module M00052, complete in this genome)]
(1) UMP <=> UDP. ATP + UMP <=> ADP + UDP (R00158, EC 2.7.4.14). Catalysed by UMP-CMP kinase: CMPK1 (139594488).
(2) UDP <=> UTP. ATP + UDP <=> ADP + UTP (R00156, EC 2.7.4.6). Catalysed by adenylate/nucleoside-diphosphate kinase: AK9.
(3) UTP <=> CTP. ATP + UTP + Ammonia <=> ADP + Orthophosphate + CTP (R00571, EC 6.3.4.2). Catalysed by CTP synthase: CTPS2 (139591644), CTPS1 (139603031). Alternatively: ATP + UTP + L-Glutamine + H2O <=> ADP + Orthophosphate + CTP + L-Glutamate (R00573, EC 6.3.4.2). Catalysed by CTP synthase: CTPS2, CTPS1.
(4) CTP <=> CDP. ATP + CDP <=> ADP + CTP (R00570, EC 2.7.4.6). Catalysed by adenylate/nucleoside-diphosphate kinase: AK9.

[C1-unit interconversion, eukaryotes (module M00141, complete in this genome)]
(1) Tetrahydrofolate <=> 5,10-Methylenetetrahydrofolate. 5,10-Methylenetetrahydrofolate + Glycine + H2O <=> Tetrahydrofolate + L-Serine (R00945, EC 2.1.2.1). Catalysed by glycine hydroxymethyltransferase: SHMT1 (139597991), SHMT2 (139604809).
(2) 5,10-Methylenetetrahydrofolate <=> 5,10-Methenyltetrahydrofolate. 5,10-Methylenetetrahydrofolate + NADP+ <=> 5,10-Methenyltetrahydrofolate + NADPH (R01220, EC 1.5.1.5). Catalysed by methylenetetrahydrofolate dehydrogenase (NADP+) / methenyltetrahydrofolate cyclohydrolase / formyltetrahydrofolate synthetase: MTHFD1 (139589697). Alternatively: 5,10-Methylenetetrahydrofolate + NAD+ <=> 5,10-Methenyltetrahydrofolate + NADH (R01218, EC 1.5.1.15). Catalysed by methylenetetrahydrofolate dehydrogenase(NAD+) / 5,10-methenyltetrahydrofolate cyclohydrolase: MTHFD2 (139585168), 139592038.
(3) 5,10-Methenyltetrahydrofolate <=> 10-Formyltetrahydrofolate. 5,10-Methenyltetrahydrofolate + H2O <=> 10-Formyltetrahydrofolate + H+ (R01655, EC 3.5.4.9). Catalysed by methylenetetrahydrofolate dehydrogenase (NADP+) / methenyltetrahydrofolate cyclohydrolase / formyltetrahydrofolate synthetase: MTHFD1; methylenetetrahydrofolate dehydrogenase(NAD+) / 5,10-methenyltetrahydrofolate cyclohydrolase: MTHFD2, 139592038.
(4) 10-Formyltetrahydrofolate <=> Tetrahydrofolate. Tetrahydrofolate + Formate + ATP <=> ADP + Orthophosphate + 10-Formyltetrahydrofolate (R00943, EC 6.3.4.3). Catalysed by methylenetetrahydrofolate dehydrogenase (NADP+) / methenyltetrahydrofolate cyclohydrolase / formyltetrahydrofolate synthetase: MTHFD1; monofunctional C1-tetrahydrofolate synthase, mitochondrial: MTHFD1L (139594048).

[Catecholamine biosynthesis, tyrosine => dopamine => noradrenaline => adrenaline (module M00042, complete in this genome)]
(1) L-Tyrosine <=> 3,4-Dihydroxy-L-phenylalanine. L-Tyrosine + Oxygen <=> 3,4-Dihydroxy-L-phenylalanine + H2O (R00731, EC 1.14.18.1). Catalysed by tyrosinase: TYR (139592700). Alternatively: Tetrahydrobiopterin + L-Tyrosine + Oxygen <=> 3,4-Dihydroxy-L-phenylalanine + Dihydrobiopterin + H2O (R01815, EC 1.14.16.2). Catalysed by tyrosine 3-monooxygenase: 139588634, TH (139590297).
(2) 3,4-Dihydroxy-L-phenylalanine <=> Dopamine. 3,4-Dihydroxy-L-phenylalanine <=> Dopamine + CO2 (R02080, EC 4.1.1.28). Catalysed by aromatic-L-amino-acid/L-tryptophan decarboxylase: DDC (139603836).
(3) Dopamine <=> L-Noradrenaline. Dopamine + 2 Ascorbate + Oxygen <=> L-Noradrenaline + 2 Monodehydroascorbate + H2O (R02535, EC 1.14.17.1). Catalysed by dopamine beta-monooxygenase: DBH (139603341).
(4) L-Noradrenaline <=> L-Adrenaline. S-Adenosyl-L-methionine + L-Noradrenaline <=> S-Adenosyl-L-homocysteine + L-Adrenaline (R02533, EC 2.1.1.28). Catalysed by phenylethanolamine N-methyltransferase: PNMT (139601698).

[Coenzyme A biosynthesis, pantothenate => CoA (module M00120, complete in this genome)]
(1) Pantothenate <=> D-4'-Phosphopantothenate. ATP + Pantothenate <=> ADP + D-4'-Phosphopantothenate (R03018, EC 2.7.1.33). Catalysed by type II pantothenate kinase: PANK1 (139595611), PANK3 (139597616), PANK2 (139599813).
(2) D-4'-Phosphopantothenate <=> (R)-4'-Phosphopantothenoyl-L-cysteine. ATP + D-4'-Phosphopantothenate + L-Cysteine <=> AMP + Diphosphate + (R)-4'-Phosphopantothenoyl-L-cysteine (R04230, EC 6.3.2.51). Catalysed by phosphopantothenate---cysteine ligase (ATP): PPCS (139600642).
(3) (R)-4'-Phosphopantothenoyl-L-cysteine <=> Pantetheine 4'-phosphate. (R)-4'-Phosphopantothenoyl-L-cysteine <=> Pantetheine 4'-phosphate + CO2 (R03269, EC 4.1.1.36). Catalysed by phosphopantothenoylcysteine decarboxylase: PPCDC (139596988).
